Rubisco shunt in Megasphaera elsdenii
Subsystem of Generated by homology with MetaCyc database (JunGeng/Microbiota-D3), a genome-scale metabolic model of Megasphaera elsdenii. It holds 7 reactions and 11 genes.

1. 2,3-bisphosphoglycerate-independent phosphoglycerate mutase;2,3-bisphosphoglycerate-dependent phosphoglycerate mutase;cofactor-independent phosphoglycerate mutase (3PGAREARR-RXN), EC 5.4.2.12
   2-phospho-D-glycerate <-> 3-phospho-D-glycerate  (system)
   Genes: WP_022498228.1 or WP_054336210.1 or WP_054336272.1
   Rhea 15904; KEGG R01518

2. enolase;phosphoglycerate enolase;phosphopyruvate hydratase (2PGADEHYDRAT-RXN), EC 4.2.1.11
   2-phospho-D-glycerate <-> phosphoenolpyruvate + H2O  (system)
   Genes: WP_054336014.1
   Rhea 10167; KEGG R00658

3. pyruvate kinase (PEPDEPHOS-RXN), EC 2.7.1.40
   ADP + phosphoenolpyruvate + H+ -> ATP + pyruvate  (system)
   Genes: WP_014016291.1 or WP_054336129.1
   Rhea 18157; KEGG R00200

4. transketolase;D-fructose 6-phosphate:D-glyceraldehyde-3-phosphate glycolaldehydetransferase (2TRANSKETO-RXN), EC 2.2.1.1
   D-erythrose 4-phosphate + D-xylulose 5-phosphate <-> beta-D-fructofuranose 6-phosphate + D-glyceraldehyde 3-phosphate  (system)
   Genes: WP_054336237.1 or WP_054336333.1 or WP_054336518.1
   Rhea 27629; KEGG R01830, R01067

5. transketolase;sedoheptulose-7-phosphate:D-glyceraldehyde-3-phosphate glycoaldehyde transferase (1TRANSKETO-RXN), EC 2.2.1.1
   Sedoheptulose7-phosphate + D-glyceraldehyde 3-phosphate <-> ribose-5-phosphate + D-xylulose 5-phosphate  (system)
   Genes: WP_054336237.1 or WP_054336333.1 or WP_054336518.1
   Rhea 10511; KEGG R01641

6. ribose-5-phosphate isomerase;ribose-5-phosphate isomerase A;ribose 5-phosphate isomerase (RIB5PISOM-RXN), EC 5.3.1.6
   ribose-5-phosphate <-> D-ribulose 5-phosphate  (system)
   Genes: WP_014017127.1
   Rhea 14660; KEGG R01056

7. ribulose-phosphate 3-epimerase;ribulose phosphate 3-epimerase;pentose-5-phosphate 3-epimerase (RIBULP3EPIM-RXN), EC 5.1.3.1
   D-ribulose 5-phosphate <-> D-xylulose 5-phosphate  (system)
   Genes: WP_014016700.1
   Rhea 13680; KEGG R01529

Genes: WP_022498228.1, WP_054336210.1, WP_054336272.1, WP_054336237.1, WP_054336333.1, WP_054336518.1, WP_054336014.1, WP_014016700.1, WP_014017127.1, WP_014016291.1, WP_054336129.1